Cell wall biosynthesis in Escherichia coli KTE235
Subsystem of AGORA2 Escherichia coli KTE235, a genome-scale metabolic model of Escherichia coli KTE235, version 2.01. It holds 39 reactions and 37 genes.

1. R07384
   CMP + 2 H+ + Plasmenylethanolamine ⇌ 1-Alkenyl-2-acylglycerol + CDP-ethanolamine(1-)  (cytosol)
   Genes: A195_RS02520 or WP_000964122.1

2. Ethanolamine ammonia-lyase, EC 4.3.1.7
   Ethanolamine → Acetaldehyde + Ammonium  (cytosol)
   Genes: (WP_000769961.1 or A195_RS13810) or (WP_000372321.1 or A195_RS13815) or (WP_000423742.1 or A195_RS20485)

3. Ethanolamine phosphorylase, EC 4.99.1.-
   Ethanolamine + phosphate → (2-Aminoethyl)phosphonate + Hydrogen peroxide  (cytosol)
   Genes: A195_RS08475

4. glucosamine-1-phosphate N-acetyltransferase, EC 2.3.1.157
   Acetyl-CoA + D-Glucosamine 1-phosphate → N-Acetyl-D-glucosamine 1-phosphate + CoA + H+  (cytosol)
   Genes: 1181779.3.3861_5_4.peg

5. glutamine synthetase (uaaAgld), EC 6.3.1.2
   ATP + Ammonium + Undecaprenyl-diphospho-N-acetylmuramoyl-(N-acetylglucosamine)-L-alanyl-D-glutamyl-L-lysyl-D-alanyl-D-alanine → ADP + H+ + phosphate + Undecaprenyl-diphospho-N-acetylmuramoyl-(N-acetylglucosamine)-L-alanyl-D-glutaminyl-L-lysyl-D-alanyl-D-alanine  (cytosol)
   Genes: A195_RS05745

6. 3-hydroxybutyryl-CoA dehydrogenase, EC 1.1.1.157
   3-hydroxyadipyl-CoA + NAD+ → 2 H+ + NADH + 3-Oxoadipyl-CoA  (cytosol)

7. Hexadecanoyl(palmitoyl)-glycerol-3-phosphate O-acyltransferase
   Glycerol 3-phosphate + fa6coa,Iso-C16:0 CoA Isohexadecanoyl-CoA ⇌ 1-hexadecanoyl-sn-glycerol 3-phosphate + CoA  (cytosol)
   Genes: (WP_001272796.1 or A195_RS04850) or (A195_RS09900 and A195_RS21005)

8. phosphoglucosamine mutase, EC 5.4.2.10
   D-Glucosamine 1-phosphate ⇌ D-Glucosamine 6-phosphate  (cytosol)
   Genes: 1181779.3.3254_3.peg

9. Stearoyl-glycerol-3-phosphate O-acyltransferase
   Glycerol 3-phosphate + Stearoyl-CoA (n-C18:0CoA) → 1-octadecanoyl-sn-glycerol 3-phosphate + CoA  (cytosol)
   Genes: (WP_001272796.1 or A195_RS04850) or (A195_RS09900 and A195_RS21005)

10. Tetradecanoyl-CoA(myristoyl)-glycerol-3-phosphate O-acyltransferase
   Glycerol 3-phosphate + Tetradecanoyl-CoA (n-C14:0CoA) ⇌ 1-tetradecanoyl-sn-glycerol 3-phosphate + CoA  (cytosol)
   Genes: (A195_RS04850 or WP_001272796.1) or (A195_RS21005 and A195_RS09900)

11. dTDP-4-amino-4,6-dideoxy-D-glucose transaminase, EC 2.6.1.59
   dTDP-4-dehydro-6-deoxy-alpha-D-glucose(2-) + L-glutamate → 2-Oxoglutarate + dTDP-4-amino-4,6-dideoxy-D-galactose  (cytosol)
   Genes: A195_RS06115

12. dTDP-4-amino-4,6-dideoxy-D-glucose acetyltransferase, EC 2.3.1.210
   Acetyl-CoA + dTDP-4-amino-4,6-dideoxy-D-galactose → CoA + dTDP-4-acetamido-4,6-dideoxy-D-galactose + H+  (cytosol)
   Genes: A195_RS06120

13. DTDP-4-Dehydrorhamnose 3, 5-Epimerase, EC 5.1.3.13
   dTDP-4-dehydro-6-deoxy-alpha-D-glucose(2-) → dTDP-4-dehydro-6-deoxy-L-mannose(2-)  (cytosol)

14. myristoyl-lipoteichoic acid synthesis (n=24), linked, N-acetylglucosamine substituted, EC 2.7.8.-
   Myristoyllipoteichoic acid (n=24), linked, unsubstituted + 24 UDP-N-acetyl-alpha-D-glucosamine(2-) ⇌ 24 H+ + Myristoyllipoteichoic acid (n=24), linked, N-acetyl-D-glucosamine + 24 UDP  (cytosol)
   Genes: A195_RS06150

15. palmitoyl-lipoteichoic acid synthesis (n=24), linked, N-acetylglucosamine substituted, EC 2.7.8.-
   Palmitoyllipoteichoic acid (n=24), linked, unsubstituted + 24 UDP-N-acetyl-alpha-D-glucosamine(2-) ⇌ 24 H+ + Palmitoyllipoteichoic acid (n=24), linked, N-acetyl-D-glucosamine + 24 UDP  (cytosol)
   Genes: A195_RS06150

16. stearoyl-lipoteichoic acid synthesis (n=24), linked, N-acetylglucosamine substituted, EC 2.7.8.-
   Stearoyllipoteichoic acid (n=24), linked, unsubstituted + 24 UDP-N-acetyl-alpha-D-glucosamine(2-) ⇌ 24 H+ + Stearoyllipoteichoic acid (n=24), linked, N-acetyl-D-glucosamine + 24 UDP  (cytosol)
   Genes: A195_RS06150

17. anteisopentadecanoyl-lipoteichoic acid synthesis (n=24), linked, N-acetylglucosamine substituted, EC 2.7.8.-
   Anteisopentadecanoyllipoteichoic acid (n=24), linked, unsubstituted + 24 UDP-N-acetyl-alpha-D-glucosamine(2-) ⇌ Anteisopentadecanoyllipoteichoic acid (n=24), linked, N-acetyl-D-glucosamine + 24 H+ + 24 UDP  (cytosol)
   Genes: A195_RS06150

18. anteisoheptadecanoyl-lipoteichoic acid synthesis (n=24), linked, N-acetylglucosamine substituted, EC 2.7.8.-
   Anteisoheptadecanoyllipoteichoic acid (n=24), linked, unsubstituted + 24 UDP-N-acetyl-alpha-D-glucosamine(2-) ⇌ Anteisoheptadecanoyllipoteichoic acid (n=24), linked, N-acetyl-D-glucosamine + 24 H+ + 24 UDP  (cytosol)
   Genes: A195_RS06150

19. isotetradecanoyl-lipoteichoic acid synthesis (n=24), linked, N-acetylglucosamine substituted, EC 2.7.8.-
   Isotetradecanoyllipoteichoic acid (n=24), linked, unsubstituted + 24 UDP-N-acetyl-alpha-D-glucosamine(2-) ⇌ 24 H+ + Isotetradecanoyllipoteichoic acid (n=24), linked, N-acetyl-D-glucosamine + 24 UDP  (cytosol)
   Genes: A195_RS06150

20. isopentadecanoyl-lipoteichoic acid synthesis (n=24), linked, N-acetylglucosamine substituted, EC 2.7.8.-
   Isopentadecanoyllipoteichoic acid (n=24), linked, unsubstituted + 24 UDP-N-acetyl-alpha-D-glucosamine(2-) ⇌ 24 H+ + Isopentadecanoyllipoteichoic acid (n=24), linked, N-acetyl-D-glucosamine + 24 UDP  (cytosol)
   Genes: A195_RS06150

21. isohexadecanoyl-lipoteichoic acid synthesis (n=24), linked, N-acetylglucosamine substituted, EC 2.7.8.-
   Isohexadecanoyllipoteichoic acid (n=24), linked, unsubstituted + 24 UDP-N-acetyl-alpha-D-glucosamine(2-) ⇌ 24 H+ + Isohexadecanoyllipoteichoic acid (n=24), linked, N-acetyl-D-glucosamine + 24 UDP  (cytosol)
   Genes: A195_RS06150

22. isoheptadecanoyl-lipoteichoic acid synthesis (n=24), linked, N-acetylglucosamine substituted, EC 2.7.8.-
   Isoheptadecanoyllipoteichoic acid (n=24), linked, unsubstituted + 24 UDP-N-acetyl-alpha-D-glucosamine(2-) ⇌ 24 H+ + Isoheptadecanoyllipoteichoic acid (n=24), linked, N-acetyl-D-glucosamine + 24 UDP  (cytosol)
   Genes: A195_RS06150

23. UDP-N-acetylenolpyruvoylglucosamine reductase, EC 1.1.1.158
   H+ + NADPH + UDP-N-acetyl-3-O-(1-carboxyvinyl)-D-glucosamine → NADP+ + UDP-N-acetylmuramate  (cytosol)
   Genes: WP_001016652.1 or A195_RS05225

24. UDP-N-acetylmuramoyl-L-alanine synthetase, EC 6.3.2.8
   L-alanine + ATP + UDP-N-acetylmuramate → ADP + H+ + phosphate + UDP-N-acetylmuramoyl-L-alanine  (cytosol)
   Genes: A195_RS02500 or (WP_000044833.1 or WP_000919226.1)

25. UDP-N-acetylmuramoyl-L-alanyl-D-glutamate synthetase, EC 6.3.2.9
   ATP + D-Glutamate + UDP-N-acetylmuramoyl-L-alanine → ADP + H+ + phosphate + UDP-N-acetylmuramoyl-L-alanyl-D-glutamate  (cytosol)
   Genes: A195_RS02515

26. UDP-N-acetylmuramoyl-L-alanyl-D-glutamate:L-lysine ligase
   ATP + L-lysine + UDP-N-acetylmuramoyl-L-alanyl-D-glutamate ⇌ ADP + H+ + phosphate + UDP-N-acetylmuramoyl-L-alanyl-alpha-D-glutamyl-L-lysine  (cytosol)
   Genes: WP_000192751.1 or A195_RS11000

27. UDP-N-acetylmuramoyl-L-alanyl-D-glutamyl-meso-2,6-diaminopimelate synthetase, EC 6.3.2.13
   meso-2,6-Diaminoheptanedioate + ATP + UDP-N-acetylmuramoyl-L-alanyl-D-glutamate → ADP + H+ + phosphate + UDP-N-acetylmuramoyl-L-alanyl-D-gamma-glutamyl-meso-2,6-diaminopimelate  (cytosol)
   Genes: A195_RS02530

28. UDP-N-acetylmuramoyl-L-alanyl-D-glutamyl-meso-2,6-diaminopimeloyl-D-alanyl-D-alanine synthetase, EC 6.3.2.15
   D-Alanyl-D-alanine + ATP + UDP-N-acetylmuramoyl-L-alanyl-D-gamma-glutamyl-meso-2,6-diaminopimelate → ADP + H+ + phosphate + UDP-N-acetylmuramoyl-L-alanyl-D-glutamyl-meso-2,6-diaminopimeloyl-D-alanyl-D-alanine  (cytosol)

29. phospho-N-acetylmuramoyl-pentapeptide-transferase (meso-2,6-diaminopimelate), EC 2.7.8.13
   Undecaprenyl phosphate + UDP-N-acetylmuramoyl-L-alanyl-D-glutamyl-meso-2,6-diaminopimeloyl-D-alanyl-D-alanine → Undecaprenyl-diphospho-N-acetylmuramoyl-L-alanyl-D-glutamyl-meso-2,6-diaminopimeloyl-D-alanyl-D-alanine + UMP  (cytosol)
   Genes: WP_000964122.1 or A195_RS02520

30. UDP-N-acetylglucosamine-N-acetylmuramyl-(pentapeptide)pyrophosphoryl-undecaprenol N-acetylglucosamine transferase, EC 2.4.1.227
   UDP-N-acetyl-alpha-D-glucosamine(2-) + Undecaprenyl-diphospho-N-acetylmuramoyl-L-alanyl-D-glutamyl-meso-2,6-diaminopimeloyl-D-alanyl-D-alanine → H+ + Undecaprenyl-diphospho-N-acetylmuramoyl-(N-acetylglucosamine)-L-ala-D-glu-meso-2,6-diaminopimeloyl-D-ala-D-ala + UDP  (cytosol)
   Genes: A195_RS02505 or WP_000016559.1

31. glutamine synthetase (uaagmda), EC 6.3.1.2
   ATP + Ammonium + Undecaprenyl-diphospho-N-acetylmuramoyl-(N-acetylglucosamine)-L-ala-D-glu-meso-2,6-diaminopimeloyl-D-ala-D-ala → ADP + H+ + phosphate + Undecaprenyl-diphospho-N-acetylmuramoyl-(N-acetylglucosamine)-L-alanyl-D-glutaminyl-meso-2,6-diaminopimeloyl-D-alanyl-D-alanine  (cytosol)
   Genes: A195_RS05745

32. Peptidoglycan subunit synthesis
   Peptidoglycan polymer (n-1 subunits) + H+ + Undecaprenyl-diphospho-N-acetylmuramoyl-(N-acetylglucosamine)-L-ala-D-glu-meso-2,6-diaminopimeloyl-D-ala-D-ala → Peptidoglycan polymer (n subunits) + CO2 + Undecaprenyl diphosphate  (cytosol)
   Genes: A195_RS02220 or A195_RS08365

33. undecaprenyl-diphosphatase, EC 3.6.1.27
   H2O + Undecaprenyl diphosphate → H+ + phosphate + Undecaprenyl phosphate  (cytosol)
   Genes: WP_001309379.1 or WP_001281927.1 or A195_RS09910

34. UDP-N-acetylglucosamine:undecaprenylphosphate N-acetylglucosamine -1-phosphate transferase, EC 2.7.8.33
   UDP-N-acetyl-alpha-D-glucosamine(2-) + Undecaprenyl phosphate → UMP + Undecaprenyl diphospho N-acetyl-glucosamine  (cytosol)
   Genes: A195_RS06150

35. phospho-N-acetylmuramoyl-pentapeptide-transferase (gamma-glutamate), EC 2.7.8.13
   UDP-N-acetylmuramoyl-L-alanyl-gamma-D-glutamyl-L-lysyl-D-alanyl-D-alanine + Undecaprenyl phosphate → Undecaprenyl-diphospho-N-acetylmuramoyl-L-alanyl-gamma-D-glutamyl-L-lysyl-D-alanyl-D-alanine + UMP  (cytosol)
   Genes: A195_RS02520 or WP_000964122.1

36. UDP-N-acetylglucosamine-N-acetylmuramyl-(pentapeptide)pyrophosphoryl-undecaprenol N-acetylglucosamine transferase, EC 2.4.1.227
   Undecaprenyl-diphospho-N-acetylmuramoyl-L-alanyl-gamma-D-glutamyl-L-lysyl-D-alanyl-D-alanine + UDP-N-acetyl-alpha-D-glucosamine(2-) → H+ + Undecaprenyl-diphospho-N-acetylmuramoyl-(N-acetylglucosamine)-L-alanyl-gamma-D-glutamyl-L-lysyl-D-alanyl-D-alanine + UDP  (cytosol)
   Genes: WP_000016559.1 or A195_RS02505

37. glutamine synthetase (uaaGgla), EC 6.3.1.2
   ATP + Ammonium + Undecaprenyl-diphospho-N-acetylmuramoyl-(N-acetylglucosamine)-L-alanyl-gamma-D-glutamyl-L-lysyl-D-alanyl-D-alanine → ADP + H+ + phosphate + Undecaprenyl-diphospho-N-acetylmuramoyl-(N-acetylglucosamine)-L-alanyl-D-isoglutaminyl-L-lysyl-D-alanyl-D-alanine  (cytosol)
   Genes: A195_RS05745

38. Undecaprenyl diphosphate synthase, EC 2.5.1.31
   Farnesyl diphosphate + 8 Isopentenyl diphosphate → 8 Diphosphate + Undecaprenyl diphosphate  (cytosol)
   Genes: A195_RS02105

39. URFGTT, EC 2.1.1.-
   2-Octaprenyl-6-methoxy-1,4-benzoquinone + S-Adenosyl-L-methionine → 2-Octaprenyl-3-methyl-6-methoxy-1,4-benzoquinone + S-Adenosyl-L-homocysteine + H+  (cytosol)
   Genes: 1181779.3.3954_13.peg

Genes: A195_RS06150, WP_000192751.1, A195_RS11000, A195_RS02520, WP_000964122.1, WP_000769961.1, A195_RS13810, WP_000372321.1, A195_RS13815, WP_000423742.1, A195_RS20485, A195_RS08475, 1181779.3.3861_5_4.peg, A195_RS05745, WP_001272796.1, A195_RS04850, A195_RS09900, A195_RS21005, A195_RS02220, A195_RS08365, 1181779.3.3254_3.peg, A195_RS06120, A195_RS06115, A195_RS02530, WP_000016559.1, A195_RS02505, A195_RS02515, A195_RS02500, WP_000044833.1, WP_000919226.1, WP_001016652.1, A195_RS05225, WP_001309379.1, WP_001281927.1, A195_RS09910, A195_RS02105, 1181779.3.3954_13.peg